One subsystem of filtered-Reactions.tbl (DriesClose/Validation-PaRMMoSaHN), a genome-scale metabolic model of an organism or community that the file does not name: 14 reactions and 3 genes.

1. Adenosine:phosphate alpha-D-ribosyltransferase, EC 2.4.2.1
   Phosphate + Adenosine <=> Adenine + Ribose 1-phosphate  (cytosol)
   Genes: KMAKEL_05730
   KEGG R01561; MetaNetX MNXR103343

2. Deoxyadenosine:orthophosphate ribosyltransferase, EC 2.4.2.1
   Phosphate + Deoxyadenosine <=> Adenine + deoxyribose-1-phosphate  (cytosol)
   Genes: KMAKEL_05730
   KEGG R02557; MetaNetX MNXR103344

3. Deoxyguanosine:orthophosphate ribosyltransferase, EC 2.4.2.1
   Phosphate + Deoxyguanosine <=> Guanine + deoxyribose-1-phosphate  (cytosol)
   Genes: KMAKEL_05730
   KEGG R01969; MetaNetX MNXR103346

4. guanosine:phosphate alpha-D-ribosyltransferase, EC 2.4.2.1
   Phosphate + Guanosine <=> Ribose 1-phosphate + Guanine  (cytosol)
   Genes: KMAKEL_05730
   KEGG R02147; MetaNetX MNXR103345

5. D-Ribose 1,5-phosphomutase, EC 5.4.2.7, 2.7.5.6
   Ribose 1-phosphate <=> ribose-5-phosphate  (cytosol)
   Genes: KMAKEL_07510 or KMAKEL_08225
   MetaNetX MNXR106810

6. inosine:phosphate alpha-D-ribosyltransferase, EC 2.4.2.1
   Phosphate + Inosine <=> Ribose 1-phosphate + HYXN  (cytosol)
   Genes: KMAKEL_05730
   KEGG R01863; MetaNetX MNXR103347

7. Deoxyinosine:orthophosphate ribosyltransferase, EC 2.4.2.1
   Phosphate + Deoxyinosine <=> HYXN + deoxyribose-1-phosphate  (cytosol)
   Genes: KMAKEL_05730
   KEGG R02748; MetaNetX MNXR103348

8. deoxyuridine:orthophosphate 2-deoxy-D-ribosyltransferase, EC 2.4.2.1
   Phosphate + Deoxyuridine <=> Uracil + deoxyribose-1-phosphate  (cytosol)
   Genes: KMAKEL_05730
   KEGG R02484; MetaNetX MNXR97818

9. 2-Deoxy-D-ribose 1-phosphate 1,5-phosphomutase, EC 5.4.2.7, 2.7.5.6
   deoxyribose-1-phosphate <=> deoxyribose-5-phosphate  (cytosol)
   Genes: KMAKEL_08225
   KEGG R02749; MetaNetX MNXR103116

10. purine-nucleoside:phosphate ribosyltransferase, EC 2.4.2.1
   Phosphate + Nebularine <=> Ribose 1-phosphate + Purine  (cytosol)
   Genes: KMAKEL_05730
   KEGG R08368; MetaNetX MNXR103350

11. D-Ribose 1,5-phosphomutase, EC 5.4.2.7, 2.7.5.6
   Ribose 1-phosphate <=> alpha-D-Ribose 5-phosphate  (cytosol)
   Genes: KMAKEL_07510 or KMAKEL_08225

12. N-Ribosylnicotinamide:orthophosphate ribosyltransferase, EC 2.4.2.1
   Phosphate + N-Ribosylnicotinamide => H+ + Ribose 1-phosphate + Nicotinamide  (cytosol)
   Genes: KMAKEL_05730
   KEGG R02294; MetaNetX MNXR103048

13. Nicotinate D-ribonucleoside:orthophosphate ribosyltransferase, EC 2.4.2.1
   Phosphate + Nicotinate D-ribonucleoside => H+ + Ribose 1-phosphate + Niacin  (cytosol)
   Genes: KMAKEL_05730
   KEGG R02295; MetaNetX MNXR102011

14. Xanthosine:orthophosphate ribosyltransferase, EC 2.4.2.1
   Phosphate + Xanthosine => Ribose 1-phosphate + XAN  (cytosol)
   Genes: KMAKEL_05730
   KEGG R02297; MetaNetX MNXR103349

Genes: KMAKEL_07510, KMAKEL_08225, KMAKEL_05730

Subsystem: purine ribonucleosides degradation